# Cardiolipin Biosynthesis CL(16:0/16:1(9Z)/16:0/22:5(4Z,7Z,10Z,13Z,16Z)) (SMP0077257, PW078273)

Organism: Bos taurus
Category: Metabolite Pathway / Metabolic
Propagated by homology from SMP0027060

## Summary
Cardiolipin (CL) is an important component of the inner mitochondrial membrane where it constitutes about 20% of the total lipid composition. It is essential for the optimal function of numerous enzymes that are involved in mitochondrial energy metabolism. (Wikipedia) Cardiolipin biosynthesis occurs mainly in the mitochondria, but there also exists an alternative synthesis route for CDP-diacylglycerol that takes place in the endoplasmic reticulum. This second route may supplement this pathway. All membrane-localized enzymes are coloured dark green in the image. First, dihydroxyacetone phosphate (or glycerone phosphate) from glycolysis is used by the cytosolic enzyme glycerol-3-phosphate dehydrogenase [NAD(+)] to synthesize sn-glycerol 3-phosphate. Second, the mitochondrial outer membrane enzyme glycerol-3-phosphate acyltransferase esterifies an acyl-group to the sn-1 position of sn-glycerol 3-phosphate to form 1-acyl-sn-glycerol 3-phosphate (lysophosphatidic acid or LPA). Third, the enzyme 1-acyl-sn-glycerol-3-phosphate acyltransferase converts LPA into phosphatidic acid (PA or 1,2-diacyl-sn-glycerol 3-phosphate) by esterifying an acyl-group to the sn-2 position of the glycerol backbone. PA is then transferred to the inner mitochondrial membrane to continue cardiolipin synthesis. Fourth, magnesium-dependent phosphatidate cytidylyltransferase catalyzes the conversion of PA into CDP-diacylglycerol. Fifth, CDP-diacylglycerol--glycerol-3-phosphate 3-phosphatidyltransferase synthesizes phosphatidylglycerophosphate (PGP). Sixth, phosphatidylglycerophosphatase and protein-tyrosine phosphatase dephosphorylates PGP to form phosphatidylglycerol (PG). Last, cardiolipin synthase catalyzes the synthesis of cardiolipin by transferring a phosphatidyl group from a second CDP-diacylglycerol to PG. It requires a divalent metal cation cofactor.

## Steps
1. NADH + Dihydroxyacetone phosphate + Hydrogen Ion => NAD + Glycerol 3-phosphate; catalyst: Glycerol-3-phosphate dehydrogenase [NAD(+)], cytoplasmic (GPD1)
2. Palmityl-CoA + Glycerol 3-phosphate => Coenzyme A + LPA(16:0/0:0); catalyst: Dihydroxyacetone phosphate acyltransferase (GNPAT)
3. LPA(16:0/0:0) + Palmitoleyl-CoA => Coenzyme A + PA(16:0/16:1(9Z)); catalyst: 1-acyl-sn-glycerol-3-phosphate acyltransferase delta (AGPAT4)
4. Transport: PA(16:0/16:1(9Z)) [Mitochondrial Outer Membrane] => PA(16:0/16:1(9Z)) [Mitochondrial Inner Membrane]
5. Cytidine triphosphate + PA(16:0/16:1(9Z)) => CDP-DG(16:0/16:1(9Z)) + Pyrophosphate; catalyst: Phosphatidate cytidylyltransferase 2 (CDS2); EC 2.7.7.41
6. CDP-DG(16:0/16:1(9Z)) + Glycerol 3-phosphate => PGP(16:0/16:1(9Z)) + Cytidine monophosphate; catalyst: CDP-diacylglycerol--glycerol-3-phosphate 3-phosphatidyltransferase, mitochondrial (PGS1); EC 2.7.8.5
7. PGP(16:0/16:1(9Z)) + Water => PG(16:0/16:1(9Z)) + Phosphate; catalyst: Protein tyrosine phosphatase, mitochondrial 1 (PTPMT1)
8. PG(16:0/16:1(9Z)) + CDP-DG(16:0/22:5(4Z,7Z,10Z,13Z,16Z)) => Cytidine monophosphate + CL(16:0/16:1(9Z)/16:0/22:5(4Z,7Z,10Z,13Z,16Z)); catalyst: CRLS1 protein (CRLS1)

## Linked pathways
Glycolysis via Dihydroxyacetone phosphate

## Proteins
Glycerol-3-phosphate dehydrogenase [NAD(+)], cytoplasmic (GPD1, Q5EA88); Phosphatidate cytidylyltransferase 2 (CDS2, A0JNC1); Dihydroxyacetone phosphate acyltransferase (GNPAT, A4IF87); CDP-diacylglycerol--glycerol-3-phosphate 3-phosphatidyltransferase, mitochondrial (PGS1, Q2KJ28); CRLS1 protein (CRLS1, A5PJS7); Protein tyrosine phosphatase, mitochondrial 1 (PTPMT1, Q2NKZ7); 1-acyl-sn-glycerol-3-phosphate acyltransferase delta (AGPAT4, Q5E9R2)

## Metabolites
CDP-DG(16:0/16:1(9Z)); CDP-DG(16:0/22:5(4Z,7Z,10Z,13Z,16Z)); CL(16:0/16:1(9Z)/16:0/22:5(4Z,7Z,10Z,13Z,16Z)); Coenzyme A; Cytidine monophosphate; Cytidine triphosphate; Dihydroxyacetone phosphate; Glycerol 3-phosphate; Hydrogen Ion; LPA(16:0/0:0); NAD; NADH; PA(16:0/16:1(9Z)); PG(16:0/16:1(9Z)); PGP(16:0/16:1(9Z)); Palmitoleyl-CoA; Palmityl-CoA; Phosphate; Pyrophosphate; Water

## References
PMID 22409430, PMID 16305752, PMID 19393038